One subsystem of lys_ana (SBRG/MetPath), a genome-scale metabolic model of Escherichia coli str. K-12 substr. MG1655: 112 reactions and 82 genes.

- Silver [cytosol] + H+ [extracellular space] → H+ [cytosol] + Silver [extracellular space]. Silver transport out via proton antiport, encoded by cusC and cusF and cusB and cusA.
- 2 Aerobactin + Flavin adenine dinucleotide reduced → 2 Aerobactin minus Fe3 + Flavin adenine dinucleotide oxidized + 2 Fe2+ + 2 H+ in the cytosol. Aerobactin reductase, no gene assigned.
- Aerobactin minus Fe3 [cytosol] + H+ [periplasm] → H+ [cytosol] + Aerobactin minus Fe3 [periplasm]. Aerobactin secretion (to periplasm), no gene assigned.
- Fe2+ [cytosol] + H+ [periplasm] → H+ [cytosol] + Fe2+ [periplasm]. Iron (Fe+2) transport out via proton antiport (periplasm), encoded by fieF.
- ATP [cytosol] + H2O [cytosol] + Fe2+ [periplasm] → ADP [cytosol] + Fe2+ [cytosol] + H+ [cytosol] + Phosphate [cytosol]. Iron (II) transport via ABC system (periplasm), encoded by feoB.
- Fe2+ [periplasm] + H+ [periplasm] → Fe2+ [cytosol] + H+ [cytosol]. Iron (II) transport in via proton symport (periplasm), encoded by mntH.
- Fe2+ [periplasm] → Fe2+ [cytosol]. Iron (+2) transport in via permease (no H+), encoded by zupT.
- 4 Fe2+ + 4 H+ + O2 → 4 Fe3+ + 2 H2O in the periplasm. Ferroxidase (EC 1.16.3.1), encoded by cueO.
- ATP [cytosol] + H2O [cytosol] + Fe3+ [periplasm] → ADP [cytosol] + Fe3+ [cytosol] + H+ [cytosol] + Phosphate [cytosol]. Iron (III) transport via ABC system (periplasm to cytoplasm) (EC 3.6.3.30), no gene assigned.
- 2 Aerobactin + Reduced FMN → 2 Aerobactin minus Fe3 + 2 Fe2+ + FMN + 2 H+ in the cytosol. Aerobactin reductase, no gene assigned.
- 2 Aerobactin + Reduced riboflavin → 2 Aerobactin minus Fe3 + 2 Fe2+ + 2 H+ + Riboflavin in the cytosol. Aerobactin reductase, no gene assigned.
- Aerobactin minus Fe3 + Fe3+ → Aerobactin in the extracellular space. Aerobactin Fe-loading reaction (spontaneous), spontaneous (no gene).
- Calcium [cytosol] + H+ [periplasm] → H+ [cytosol] + Calcium [periplasm]. Calcium (Ca+2) transport out via proton antiport (periplasm), encoded by chaA.
- Calcium [cytosol] + Sodium [periplasm] ⇌ Sodium [cytosol] + Calcium [periplasm]. Calcium / sodium antiporter (1:1), encoded by yrbG.
- H+ [cytosol] + 2 Chloride [periplasm] → 2 Chloride [cytosol] + H+ [periplasm]. Chloride transport out via proton antiport (2:1) (periplasm), encoded by clcA or clcB.
- 2 Coprogen + Flavin adenine dinucleotide reduced → 2 Coprogen unloaded (no Fe(III)) + Flavin adenine dinucleotide oxidized + 2 Fe2+ + 2 H+ in the cytosol. Coprogen(Fe(III)) reductase, no gene assigned.
- Coprogen unloaded (no Fe(III)) [cytosol] + H+ [periplasm] → H+ [cytosol] + Coprogen unloaded (no Fe(III)) [periplasm]. Coprogen unloaded secretion, no gene assigned.
- Coprogen unloaded (no Fe(III)) [periplasm] + H+ [periplasm] → H+ [cytosol] + Coprogen unloaded (no Fe(III)) [extracellular space]. Coprogen unloaded secretion (extracellular), no gene assigned.
- Coprogen unloaded (no Fe(III)) + Fe3+ → Coprogen in the extracellular space. Coprogen Fe-loading reaction (spontaneaous), spontaneous (no gene).
- 2 Coprogen + Reduced FMN → 2 Coprogen unloaded (no Fe(III)) + 2 Fe2+ + FMN + 2 H+ in the cytosol. Coprogen(Fe(III)) reductase, no gene assigned.
- 2 Coprogen + Reduced riboflavin → 2 Coprogen unloaded (no Fe(III)) + 2 Fe2+ + 2 H+ + Riboflavin in the cytosol. Coprogen(Fe(III)) reductase, no gene assigned.
- ATP [cytosol] + Cu+ [cytosol] + H2O [cytosol] → ADP [cytosol] + H+ [cytosol] + Phosphate [cytosol] + Cu+ [periplasm]. Copper (Cu +1) ABC transporter (periplasm) (EC 3.6.3.54), encoded by copA.
- 4 Cu+ + 4 H+ + O2 → 4 Cu2+ + 2 H2O in the periplasm. Cuprous Oxidase (Cu+1) (EC 1.16.3), encoded by cueO.
- Cu2+ [periplasm] → Cu2+ [cytosol]. Copper transport in via permease (no H+), encoded by zupT.
- ATP [cytosol] + Cu2+ [cytosol] + H2O [cytosol] → ADP [cytosol] + H+ [cytosol] + Phosphate [cytosol] + Cu2+ [periplasm]. Copper (Cu+2) ABC transporter (periplasm) (EC 3.6.3, 3.6.3.4), encoded by zntA.
- Hydrogen cyanide + Thiosulfate → H+ + Sulfite + Thiocyanate in the periplasm. Cyanide sulfurtransferase (periplasmic) (EC 2.8.1.1), encoded by pspE.
- Reduced FMN + Isethionic acid + O2 → FMN + Glycolaldehyde + H+ + H2O + Sulfite in the cytosol. FMNH2-dependent monooxygenase (EC 1.14.14.5), encoded by ssuD.
- Reduced FMN + Methanesulfonate + O2 → Formaldehyde + FMN + H+ + H2O + Sulfite in the cytosol. FMNH2-dependent monooxygenase (methanesulfonate) (EC 1.14.14.34, 1.14.14.5, 1.14.14.), encoded by ssuD.
- Ethanesulfonate + Reduced FMN + O2 → Acetaldehyde + FMN + H+ + H2O + Sulfite in the cytosol. FMNH2-dependent monooxygenase (ethanesulfonate), encoded by ssuD.
- Butanesulfonate + Reduced FMN + O2 → Butanal + FMN + H+ + H2O + Sulfite in the cytosol. FMNH2-dependent monooxygenase (butanesulfonate) (EC 1.14.14.5), encoded by ssuD.
- Reduced FMN + O2 + Sulfoacetate → FMN + Glyoxylate + H+ + H2O + Sulfite in the cytosol. FMNH2-dependent monooxygenase (sulfoacetate), encoded by ssuD.
- ATP [cytosol] + H2O [cytosol] + Fe(III)dicitrate [periplasm] → ADP [cytosol] + 2 Citrate [cytosol] + Fe3+ [cytosol] + H+ [cytosol] + Phosphate [cytosol]. Iron transport from ferric-dicitrate via ABC system (periplasm), encoded by fecB and fecC and fecD and fecE.
- ATP [cytosol] + H2O [cytosol] + Ferric 2,3-dihydroxybenzoylserine [periplasm] → ADP [cytosol] + Ferric 2,3-dihydroxybenzoylserine [cytosol] + H+ [cytosol] + Phosphate [cytosol]. Ferric 2,3-dihydroxybenzoylserine transport via ABC system (periplasm), encoded by fepB and fepC and fepD and fepG.
- Ferric 2,3-dihydroxybenzoylserine → 2,3-dihydroxybenzoylserine + Fe3+ in the cytosol. Release of Fe(III) from ferric 2,3-dihydroxybenzoylserine, no gene assigned.
- ATP [cytosol] + H2O [cytosol] + Fe(III)hydroxamate [periplasm] → ADP [cytosol] + Fe(III)hydroxamate [cytosol] + H+ [cytosol] + Phosphate [cytosol]. Ferric-dicitrate transport via ABC system (periplasm), encoded by fhuB and fhuC and fhuD.
- Flavin adenine dinucleotide reduced + 2 Fe(III)hydroxamate → Flavin adenine dinucleotide oxidized + 2 Fe2+ + 2 Fe(III)hydoxamate, unloaded + 2 H+ in the cytosol. Fe(III)hydroxamate reductase, no gene assigned.
- Fe(III)hydoxamate, unloaded [cytosol] + H+ [periplasm] → H+ [cytosol] + Fe(III)hydoxamate, unloaded [periplasm]. Fe(III)hydroxamate unloaded secretion, no gene assigned.
- Fe(III)hydoxamate, unloaded [periplasm] + H+ [periplasm] → H+ [cytosol] + Fe(III)hydoxamate, unloaded [extracellular space]. Fe(III)hydroxamate unloaded secretion (extracellular), no gene assigned.
- Fe3+ + Fe(III)hydoxamate, unloaded → Fe(III)hydroxamate in the extracellular space. Fe(III) hydroxamate Fe-loading reaction (spontaneaous), spontaneous (no gene).
- 2 Fe(III)hydroxamate + Reduced FMN → 2 Fe2+ + 2 Fe(III)hydoxamate, unloaded + FMN + 2 H+ in the cytosol. Fe(III)hydroxamate reductase, no gene assigned.
- 2 Fe(III)hydroxamate + Reduced riboflavin → 2 Fe2+ + 2 Fe(III)hydoxamate, unloaded + 2 H+ + Riboflavin in the cytosol. Fe(III)hydroxamate reductase, no gene assigned.
- ATP [cytosol] + H2O [cytosol] + Ferrichrome [periplasm] → ADP [cytosol] + Ferrichrome [cytosol] + H+ [cytosol] + Phosphate [cytosol]. Ferrichrome transport via ABC system (periplasm) (EC 3.6.3.34), encoded by fhuB and fhuC and fhuD.
- Flavin adenine dinucleotide reduced + 2 Ferrichrome → Flavin adenine dinucleotide oxidized + 2 Fe2+ + 2 Ferrichrome minus Fe(III) + 2 H+ in the cytosol. Ferrichrome reductase, no gene assigned.
- Ferrichrome minus Fe(III) [cytosol] + H+ [periplasm] → H+ [cytosol] + Ferrichrome minus Fe(III) [periplasm]. Ferrichrome (minus Fe) secretion (to periplasm), no gene assigned.
- Ferrichrome minus Fe(III) [periplasm] + H+ [periplasm] → H+ [cytosol] + Ferrichrome minus Fe(III) [extracellular space]. Ferrichrome (minus Fe) secretion (to extracellular), no gene assigned.
- Fe3+ + Ferrichrome minus Fe(III) → Ferrichrome in the extracellular space. Ferrichrome Fe(III)-loading reaction (spontaneous), spontaneous (no gene).
- 2 Ferrichrome + Reduced FMN → 2 Fe2+ + 2 Ferrichrome minus Fe(III) + FMN + 2 H+ in the cytosol. Ferrichrome reductase, no gene assigned.
- 2 Ferrichrome + Reduced riboflavin → 2 Fe2+ + 2 Ferrichrome minus Fe(III) + 2 H+ + Riboflavin in the cytosol. Ferrichrome reductase, no gene assigned.
- ATP [cytosol] + H2O [cytosol] + Fe-enterobactin [periplasm] → ADP [cytosol] + Fe-enterobactin [cytosol] + H+ [cytosol] + Phosphate [cytosol]. Fe-enterobactin transport via ABC system (periplasm) (EC 3.6.3.34), encoded by fepB and fepC and fepD and fepG.
- Fe-enterobactin + 3 H2O → 3 2,3-dihydroxybenzoylserine + Fe3+ + 3 H+ in the cytosol. Enterochelin Esterase (Fe containing), encoded by fes.
- Flavin adenine dinucleotide reduced + 2 Fe-enterobactin → 2 Enterochelin + Flavin adenine dinucleotide oxidized + 2 Fe2+ + 2 H+ in the cytosol. Fe-enterobactin reduction (Fe(III)-unloading), no gene assigned.
- Enterochelin + 3 H2O → 3 2,3-dihydroxybenzoylserine + 3 H+ in the cytosol. Enterochelin Esterase (EC 3.1.1), encoded by fes.
- 2 Fe-enterobactin + Reduced FMN → 2 Enterochelin + 2 Fe2+ + FMN + 2 H+ in the cytosol. Fe-enterobactin reduction (Fe(III)-unloading), no gene assigned.
- 2 Fe-enterobactin + Reduced riboflavin → 2 Enterochelin + 2 Fe2+ + 2 H+ + Riboflavin in the cytosol. Fe-enterobactin reduction (Fe(III)-unloading), no gene assigned.
- Enterochelin [periplasm] + H+ [periplasm] → H+ [cytosol] + Enterochelin [extracellular space]. Enterochelin transport (secretion periplasm), encoded by tolC.
- Enterochelin + Fe3+ → Fe-enterobactin in the extracellular space. Enterobactin Fe(III) binding (spontaneous), spontaneous (no gene).
- ATP [cytosol] + H2O [cytosol] + Ferroxamine [periplasm] → ADP [cytosol] + Ferroxamine [cytosol] + H+ [cytosol] + Phosphate [cytosol]. Ferroxamine transport via ABC system (periplasm), encoded by fhuB and fhuC and fhuD.
- Flavin adenine dinucleotide reduced + 2 Ferroxamine → Flavin adenine dinucleotide oxidized + 2 Fe2+ + 2 Ferroxamine minus Fe(3) + 2 H+ in the cytosol. Ferroxamine reductase, encoded by fhuF.
- Ferroxamine minus Fe(3) [cytosol] + H+ [periplasm] → H+ [cytosol] + Ferroxamine minus Fe(3) [periplasm]. Ferroxamine (minus Fe3) secretion (to periplasm), no gene assigned.
- Ferroxamine minus Fe(3) [periplasm] + H+ [periplasm] → H+ [cytosol] + Ferroxamine minus Fe(3) [extracellular space]. Ferroxamine (minus Fe3) secretion (to extracellular), no gene assigned.
- Fe3+ + Ferroxamine minus Fe(3) → Ferroxamine in the extracellular space. Ferroxamine Fe3-loading reaction (spontaneous), spontaneous (no gene).
- 2 Ferroxamine + Reduced FMN → 2 Fe2+ + 2 Ferroxamine minus Fe(3) + FMN + 2 H+ in the cytosol. Ferroxamine reductase, encoded by fhuF.
- 2 Ferroxamine + Reduced riboflavin → 2 Fe2+ + 2 Ferroxamine minus Fe(3) + 2 H+ + Riboflavin in the cytosol. Ferroxamine reductase, encoded by fhuF.
- Hydrogen sulfide + 2 O2 → 2 H+ + Sulfate in the cytosol. Hydrogen sulfide oxidation, no gene assigned.
- ATP [cytosol] + H2O [cytosol] + Hg2+ [cytosol] → ADP [cytosol] + H+ [cytosol] + Phosphate [cytosol] + Hg2+ [periplasm]. Mercury (Hg+2) ABC transporter (periplasm), encoded by zntA.
- Hg2+ [cytosol] + H+ [periplasm] → H+ [cytosol] + Hg2+ [periplasm]. Mercury (Hg+2) transport out via proton antiport (periplasm), encoded by fieF.
- 2 H+ [cytosol] + Magnesium [periplasm] ⇌ Magnesium [cytosol] + 2 H+ [periplasm]. Magnesium (Mg+2) transport in/out via proton antiport (periplasm), no gene assigned.
- Magnesium [periplasm] → Magnesium [cytosol]. Magnesium (+2) transport in via diffusion, encoded by corA.
- ATP [cytosol] + H2O [cytosol] + Magnesium [periplasm] → ADP [cytosol] + H+ [cytosol] + Magnesium [cytosol] + Phosphate [cytosol]. Magnesium (Mg+2) ABC transporter (ubtake, periplasm) (EC 3.6.3.2), encoded by mgtA.
- ATP [cytosol] + H2O [cytosol] + Molybdate [periplasm] → ADP [cytosol] + H+ [cytosol] + Molybdate [cytosol] + Phosphate [cytosol]. Molybdate transport via ABC system (periplasm) (EC 3.6.3.29), encoded by (modA and modB and modC) or (cysA and cysU and cysW and sbp) or (cysA and cysP and cysU and cysW).
- Nitrous oxide [periplasm] ⇌ Nitrous oxide [cytosol]. Nitrious oxide transport (diffusion), spontaneous (no gene).
- 2 Sodium [cytosol] + 3 H+ [periplasm] → 3 H+ [cytosol] + 2 Sodium [periplasm]. Sodium proton antiporter (H:NA is 1.5) (periplasm), encoded by nhaB.
- Sodium [cytosol] + 2 H+ [periplasm] → 2 H+ [cytosol] + Sodium [periplasm]. Sodium proton antiporter (H:NA is 2) (periplasm), encoded by nhaA.
- Sodium [cytosol] + H+ [periplasm] → H+ [cytosol] + Sodium [periplasm]. Sodium transport out via proton antiport (cytoplasm to periplasm), encoded by mdfA or chaA.
- Ammonium [periplasm] ⇌ Ammonium [cytosol]. Ammonia reversible transport (periplasm), encoded by amtB (can also be spontaneous).
- Nitric oxide [periplasm] ⇌ Nitric oxide [cytosol]. NO transport (diffusion), spontaneous (no gene).
- O2 [periplasm] ⇌ O2 [cytosol]. O2 transport via diffusion (periplasm), spontaneous (no gene).
- H+ [periplasm] + Phosphate [periplasm] ⇌ H+ [cytosol] + Phosphate [cytosol]. Phosphate reversible transport via symport (periplasm), encoded by pitB or pitA.
- ATP [cytosol] + H2O [cytosol] + Phosphate [periplasm] → ADP [cytosol] + H+ [cytosol] + 2 Phosphate [cytosol]. Phosphate transport via ABC system (uptake, periplasm) (EC 3.6.3.27), encoded by pstA and pstB and pstC and pstS.
- 2 H+ [periplasm] + Selenate [periplasm] → 2 H+ [cytosol] + Selenate [cytosol]. Selenate transport via proton symport (periplasm), encoded by cysA and cysP and cysU and cysW.
- Menaquinol 8 + Selenate → H2O + Menaquinone 8 + Selenite in the cytosol. Selenate reductase, encoded by ynfE and ynfF and ynfG and ynfH.
- 4 Reduced glutathione + 2 H+ + Selenite → Selenodiglutathione + Oxidized glutathione + 3 H2O in the cytosol. Selenate glutathione reductase, no gene assigned.
- Selenodiglutathione + H+ + Nicotinamide adenine dinucleotide phosphate - reduced → Glutathiolselenolate + Reduced glutathione + Nicotinamide adenine dinucleotide phosphate in the cytosol. Selenate glutathione reductase II, no gene assigned.
- Glutathiolselenolate + Nicotinamide adenine dinucleotide phosphate - reduced → Reduced glutathione + Nicotinamide adenine dinucleotide phosphate + Selenide in the cytosol. Selenate glutathione reductase III, no gene assigned.
- Arsenate + 2 Reduced glutathione → Arsenite + Oxidized glutathione + H2O in the cytosol. Arsenate reductase (EC 1.20.4.1), encoded by arsC and grxB.
- H+ [periplasm] + Selenite [periplasm] → H+ [cytosol] + Selenite [cytosol]. Selenite transport via proton symport (periplasm), encoded by cysA and cysP and cysU and cysW.
- Sulfur dioxide [periplasm] ⇌ Sulfur dioxide [cytosol]. SO2 transport via diffusion (periplasm), spontaneous (no gene).
- H+ [periplasm] + Sulfate [periplasm] → H+ [cytosol] + Sulfate [cytosol]. Sulfate transport in via proton symport (periplasm to cytoplasm), encoded by dauA.
- ATP [cytosol] + H2O [cytosol] + Sulfate [periplasm] → ADP [cytosol] + H+ [cytosol] + Phosphate [cytosol] + Sulfate [cytosol]. Sulfate transport via ABC system (periplasm) (EC 3.6.3.25), encoded by (cysA and cysP and cysU and cysW) or (modA and modB and modC) or (cysA and cysU and cysW and sbp).
- ATP [cytosol] + H2O [cytosol] + Thiosulfate [periplasm] → ADP [cytosol] + H+ [cytosol] + Phosphate [cytosol] + Thiosulfate [cytosol]. Thiosulfate transport via ABC system (periplasm) (EC 3.6.3.25), encoded by (cysA and cysP and cysU and cysW) or (cysA and cysU and cysW and sbp).
- ATP [cytosol] + H2O [cytosol] + Tungstate [periplasm] → ADP [cytosol] + H+ [cytosol] + Phosphate [cytosol] + Tungstate [cytosol]. Tungstate transport via ABC system (periplasm) (EC 3.6.3.55), encoded by modA and modB and modC.
- ATP [cytosol] + Cadmium [cytosol] + H2O [cytosol] → ADP [cytosol] + H+ [cytosol] + Phosphate [cytosol] + Cadmium [periplasm]. Cadmium (Cd+2) ABC transporter (periplasm) (EC 3.6.3.3, 3.6.3.46), encoded by zntA.
- Cadmium [periplasm] → Cadmium [cytosol]. Cadmium (+2) transport in via permease (no H+), encoded by zupT.
- Cadmium [cytosol] + H+ [periplasm] → H+ [cytosol] + Cadmium [periplasm]. Cadmium (Cd+2) transport out via proton antiport (periplasm), encoded by fieF or zitB.
- ATP [cytosol] + Co2+ [cytosol] + H2O [cytosol] → ADP [cytosol] + H+ [cytosol] + Phosphate [cytosol] + Co2+ [periplasm]. Cobalt (Co+2) ABC transporter (periplasm), encoded by zntA.
- Co2+ [periplasm] → Co2+ [cytosol]. Cobalt transport in via permease (no H+), encoded by zupT or corA.
- Co2+ [cytosol] + H+ [periplasm] → H+ [cytosol] + Co2+ [periplasm]. Cobalt (Co+2) transport out via proton antiport (periplasm), encoded by zitB or fieF.
- ATP [cytosol] + H2O [cytosol] + Potassium [periplasm] → ADP [cytosol] + H+ [cytosol] + Potassium [cytosol] + Phosphate [cytosol]. Potassium ABC transporter (periplasm) (EC 3.6.3.10, 3.6.3.12), encoded by (kdpA and kdpB and kdpC) or (kdpA and kdpB and kdpC and kdpF).
- Potassium [cytosol] + H+ [periplasm] → H+ [cytosol] + Potassium [periplasm]. Potassium transport out via proton antiport (periplasm), encoded by chaA or mdfA or kefB or kefC.
- H+ [periplasm] + Potassium [periplasm] → H+ [cytosol] + Potassium [cytosol]. Potassium transport in via proton symport (periplasm), encoded by (sapD and trkA and trkH) or kch or (sapD and trkA and trkG) or kup.
- Mn2+ [cytosol] + H+ [periplasm] → H+ [cytosol] + Mn2+ [periplasm]. Manganese (Mn+2) transport out via proton antiport (periplasm), encoded by fieF or zitB.
- Mn2+ [periplasm] → Mn2+ [cytosol]. Manganese transport in via permease (no H+), encoded by zupT.
- ATP [cytosol] + H2O [cytosol] + Nickel [cytosol] → ADP [cytosol] + H+ [cytosol] + Phosphate [cytosol] + Nickel [periplasm]. Nickle (Ni+2) ABC transporter (periplasm) (EC 3.6.3.24), encoded by zntA.
- Nickel [periplasm] → Nickel [cytosol]. Nickel (+2) transport in via permease (no H+), encoded by corA.
- Nickel [cytosol] + H+ [periplasm] → H+ [cytosol] + Nickel [periplasm]. Nickle (Ni+2) transport out via proton antiport (periplasm), encoded by fieF or zitB.
- ATP [cytosol] + H2O [cytosol] + Nickel [periplasm] → ADP [cytosol] + H+ [cytosol] + Nickel [cytosol] + Phosphate [cytosol]. Nickel transport via ABC system (uptake, periplasm) (EC 3.6.3.24), encoded by (nikA and nikB and nikC and nikD and nikE) or mgtA.
- H+ [periplasm] + Nitrite [periplasm] ⇌ H+ [cytosol] + Nitrite [cytosol]. Nitrite transport in via proton symport, reversible (periplasm), encoded by nirC or narK.
- Nitrite [cytosol] + Nitrate [periplasm] → Nitrate [cytosol] + Nitrite [periplasm]. Nitrate transport in via nitrite antiport (periplasm), encoded by narK or narU.
- ATP [cytosol] + H2O [cytosol] + Zinc [cytosol] → ADP [cytosol] + H+ [cytosol] + Phosphate [cytosol] + Zinc [periplasm]. Zinc (Zn+2) ABC transporter, efflux (periplasm) (EC 3.6.3.5), encoded by zntA.
- Zinc [periplasm] → Zinc [cytosol]. Zinc transport in via permease (no H+), encoded by zupT.
- Zinc [cytosol] + H+ [periplasm] → H+ [cytosol] + Zinc [periplasm]. Zinc (Zn+2) transport out via proton antiport (periplasm), encoded by fieF or zitB.
- ATP [cytosol] + H2O [cytosol] + Zinc [periplasm] → ADP [cytosol] + H+ [cytosol] + Phosphate [cytosol] + Zinc [cytosol]. Zinc (Zn+2) transport via ABC system (periplasm) (EC 3.6.3.5), encoded by znuA and znuB and znuC.

Genes: cusC, cusF, cusB, cusA, arsC, grxB, chaA, yrbG, zntA, fieF, zitB, zupT, clcA, clcB, corA, cueO, copA, pspE, fes, ssuD, feoB, mntH, fecB, fecC, fecD, fecE, fepB, fepC, fepD, fepG, fhuB, fhuC, fhuD, tolC, fhuF, kdpA, kdpB, kdpC, kdpF, sapD, trkA, trkH, kch, trkG, kup, mdfA, kefB, kefC, mgtA, modA, modB, modC, cysA, cysU, cysW, sbp, cysP, nhaB, nhaA, amtB, nikA, nikB, nikC, nikD, nikE, nirC, narK, narU, pitB, pitA, pstA, pstB, pstC, pstS, ynfE, ynfF, ynfG, ynfH, dauA, znuA, znuB, znuC

Subsystem: Inorganic Ion Transport and Metabolism